Alternate Carbon Metabolism in an organism or community that the file does not name
Subsystem of NL_bin_18_pep (JianfengLiu1/Biohydrogen_GEMs_iMeta), a genome-scale metabolic model of an organism or community that the file does not name. It holds 50 reactions and 32 genes.
The model file names no subsystems; reactions are grouped by the subsystem or pathway that their identifiers have in BiGG, VMH, KEGG or MetaCyc, so a group may be only a fragment of its pathway.

1. 1,3-propanediol dehydrogenase (13PPDH2)
   3-Hydroxypropanal + H+ + Nicotinamide adenine dinucleotide phosphate - reduced <=> 1,3-Propanediol + Nicotinamide adenine dinucleotide phosphate  (cytosol)
   Genes: NL_bin_18_GM000692

2. 2-dehydro-D-gluconate reductase (NADH) (2DGLCNRx)
   2-Dehydro-D-gluconate + H+ + Nicotinamide adenine dinucleotide - reduced => D-Gluconate + Nicotinamide adenine dinucleotide  (cytosol)
   Genes: NL_bin_18_GM001253
   Rhea 27910, 27911; MetaNetX MNXR94783

3. 2-dehydro-D-gluconate reductase (NADPH) (2DGLCNRy), EC 1.1.1.215
   2-Dehydro-D-gluconate + H+ + Nicotinamide adenine dinucleotide phosphate - reduced => D-Gluconate + Nicotinamide adenine dinucleotide phosphate  (cytosol)
   Genes: NL_bin_18_GM001253
   Rhea 16653, 16654; KEGG R01739; MetaNetX MNXR94784

4. Acetyl-CoA:acetoacetyl-CoA transferase (ACACCT), EC 2.8.3.8, 2.8.3.9
   Acetoacetate + Acetyl-CoA => Acetoacetyl-CoA + Acetate  (cytosol)
   Genes: NL_bin_18_GM000686
   Rhea 27806, 27807; KEGG R01359; MetaNetX MNXR95193

5. Alcohol dehydrogenase (glycerol) (ALCD19), EC 1.1.1.21, 1.1.1.72
   D-Glyceraldehyde + H+ + Nicotinamide adenine dinucleotide - reduced <=> Glycerol + Nicotinamide adenine dinucleotide  (cytosol)
   Genes: NL_bin_18_GM000581
   Rhea 30027, 30028; KEGG R01036; MetaNetX MNXR95709

6. Aldehyde dehydrogenase (phenylacetaldehyde, NAD) (ALDD19xr), EC 1.2.1.39, 1.2.1.5
   H2O + Nicotinamide adenine dinucleotide + Phenylacetaldehyde <=> 2 H+ + Nicotinamide adenine dinucleotide - reduced + Phenylacetic acid  (cytosol)
   Genes: NL_bin_18_GM000581
   Rhea 21392, 21393; KEGG R02536; MetaNetX MNXR95743

7. Aldehyde dehydrogenase (propanal, NADP) (ALDD3y)
   H2O + Nicotinamide adenine dinucleotide phosphate + Propanal => 2 H+ + Nicotinamide adenine dinucleotide phosphate - reduced + Propionate (n-C3:0)  (cytosol)
   Genes: NL_bin_18_GM000581 or NL_bin_18_GM000692
   MetaNetX MNXR95754

8. Propionate kinase (PPAKr), EC 2.7.2.15
   ADP + Propanoyl phosphate <=> ATP + Propionate (n-C3:0)  (cytosol)
   Genes: NL_bin_18_GM000185
   MetaNetX MNXR95897

9. Allantoate amidohydrolase (ALLTAMH), EC 3.5.3.9
   Allantoate + 2 H2O + 2 H+ => CO2 + 2 Ammonium + (-)-Ureidoglycolate  (cytosol)
   Genes: NL_bin_18_GM000242
   Rhea 32279, 32280; MetaNetX MNXR95768

10. Acetyl-CoA:butyrate-CoA transferase (BUTCT), EC 2.8.3.8
   Acetyl-CoA + Butyrate (n-C4:0) => Acetate + Butanoyl-CoA  (cytosol)
   Genes: NL_bin_18_GM000686
   MetaNetX MNXR96217

11. 3,5-cyclic-nucleotide phosphodiesterase (CDGUNPD)
   Cyclic diguanosine monophosphate + H2O => 5-Phosphoguanylyl(3->5)guanosine + H+  (cytosol)
   Genes: NL_bin_18_GM000507 or NL_bin_18_GM001165 or NL_bin_18_GM001459 or NL_bin_18_GM001487
   MetaNetX MNXR96524

12. 2,5-diketo-D-gluconate reductase (DKGLCNR1)
   2,5-diketo-D-gluconate + H+ + Nicotinamide adenine dinucleotide phosphate - reduced => 2-Dehydro-L-gulonate + Nicotinamide adenine dinucleotide phosphate  (cytosol)
   MetaNetX MNXR97489

13. 2-Dehydro-L-gulonate reductase to gluconate (NADH) (2DGULRGx)
   2-Dehydro-L-gulonate + H+ + Nicotinamide adenine dinucleotide - reduced => D-Gluconate + Nicotinamide adenine dinucleotide  (cytosol)
   Genes: NL_bin_18_GM001253
   MetaNetX MNXR94785

14. 2-Dehydro-L-gulonate reductase to gluconate (NADPH) (2DGULRGy)
   2-Dehydro-L-gulonate + H+ + Nicotinamide adenine dinucleotide phosphate - reduced => D-Gluconate + Nicotinamide adenine dinucleotide phosphate  (cytosol)
   Genes: NL_bin_18_GM001253
   MetaNetX MNXR94786

15. 2-dehydro-L-gulonate reductase (NADH) (2DGULRx)
   2-Dehydro-L-gulonate + H+ + Nicotinamide adenine dinucleotide - reduced => L-Idonate + Nicotinamide adenine dinucleotide  (cytosol)
   Genes: NL_bin_18_GM001253
   MetaNetX MNXR94787

16. L-idonate 5-dehydrogenase (IDOND), EC 1.1.1.264, 1.1.1.366
   5-Dehydro-D-gluconate + H+ + Nicotinamide adenine dinucleotide - reduced <=> L-Idonate + Nicotinamide adenine dinucleotide  (cytosol)
   Rhea 21172, 21173; KEGG R05683; MetaNetX MNXR100801

17. 2-dehydro-L-gulonate reductase (NADPH) (2DGULRy)
   2-Dehydro-L-gulonate + H+ + Nicotinamide adenine dinucleotide phosphate - reduced => L-Idonate + Nicotinamide adenine dinucleotide phosphate  (cytosol)
   Genes: NL_bin_18_GM001253
   MetaNetX MNXR94788

18. 2,5-diketo-D-gluconate reductase (NADH) (DKGLCNR2x)
   2,5-diketo-D-gluconate + H+ + Nicotinamide adenine dinucleotide - reduced => 5-Dehydro-D-gluconate + Nicotinamide adenine dinucleotide  (cytosol)
   Genes: NL_bin_18_GM001253
   Rhea 30103, 30104; MetaNetX MNXR97490

19. 2,5-diketo-D-gluconate reductase (NADPH) (DKGLCNR2y), EC 1.1.1.215
   2,5-diketo-D-gluconate + H+ + Nicotinamide adenine dinucleotide phosphate - reduced => 5-Dehydro-D-gluconate + Nicotinamide adenine dinucleotide phosphate  (cytosol)
   Genes: NL_bin_18_GM001253
   Rhea 27634, 27635; KEGG R08879; MetaNetX MNXR97491

20. D-fructose 1-phosphate phosphatase (F1PP)
   D-Fructose 1-phosphate + H2O => D-Fructose + Phosphate  (cytosol)
   Genes: NL_bin_18_GM000769

21. Xylose isomerase (XYLI2), EC 5.3.1.5
   D-Glucose <=> D-Fructose  (cytosol)
   Rhea 28546, 28547; KEGG R00307; MetaNetX MNXR105254

22. D-fructose 6-phosphate phosphatase (F6PP)
   D-Fructose 6-phosphate + H2O => D-Fructose + Phosphate  (cytosol)
   Genes: NL_bin_18_GM000769
   MetaNetX MNXR99077

23. L-fuculose 1-phosphate aldolase (FCLPA), EC 4.1.2.17
   L-Fuculose 1-phosphate <=> Dihydroxyacetone phosphate + L-Lactaldehyde  (cytosol)
   Genes: NL_bin_18_GM000027
   Rhea 12933, 12934; KEGG R02262; MetaNetX MNXR99470

24. Lactaldehyde dehydrogenase (LCADi), EC 1.2.1.22
   H2O + L-Lactaldehyde + Nicotinamide adenine dinucleotide => 2 H+ + L-Lactate + Nicotinamide adenine dinucleotide - reduced  (cytosol)
   Genes: NL_bin_18_GM000581
   Rhea 14277, 14278; KEGG R01446; MetaNetX MNXR101018

25. Hexokinase (D-mannose:ATP) (HEX4), EC 2.7.1.1, 2.7.1.7
   ATP + D-Mannose => ADP + H+ + D-Mannose 6-phosphate  (cytosol)
   Rhea 11028, 11029; KEGG R01326; MetaNetX MNXR95795

26. Phosphomannomutase (PMANM), EC 5.4.2.8
   D-Mannose 1-phosphate <=> D-Mannose 6-phosphate  (cytosol)
   Genes: NL_bin_18_GM000321
   Rhea 11140, 11141; KEGG R01818; MetaNetX MNXR101729

27. Hydroxypyruvate reductase (NADH) (HPYRRx), EC 1.1.1.26, 1.1.1.29, 1.1.1.81
   H+ + Hydroxypyruvate + Nicotinamide adenine dinucleotide - reduced => (R)-Glycerate + Nicotinamide adenine dinucleotide  (cytosol)
   Genes: NL_bin_18_GM001159 or NL_bin_18_GM001253
   Rhea 17905, 17906; KEGG R01388; MetaNetX MNXR100325

28. Hydroxypyruvate reductase (NADPH) (HPYRRy), EC 1.1.1.79, 1.1.1.81
   H+ + Hydroxypyruvate + Nicotinamide adenine dinucleotide phosphate - reduced => (R)-Glycerate + Nicotinamide adenine dinucleotide phosphate  (cytosol)
   Genes: NL_bin_18_GM001159 or NL_bin_18_GM001253
   Rhea 18657, 18658; KEGG R01392; MetaNetX MNXR100336

29. Acetyl-CoA:hexanoate-CoA transferase (HXCT), EC 2.8.3.8
   Acetyl-CoA + Hexanoate (n-C6:0) => Acetate + Hexanoyl-CoA (n-C6:0CoA)  (cytosol)
   Genes: NL_bin_18_GM000686
   MetaNetX MNXR100751

30. 2-Oxobutanoate formate lyase (OBTFL), EC 2.3.1.54
   2-Oxobutanoate + Coenzyme A => Formate + Propanoyl-CoA  (cytosol)
   Genes: NL_bin_18_GM000095
   Rhea 28054, 28055; KEGG R06987; MetaNetX MNXR102135

31. Formyl-CoA Transferase (FORCT), EC 2.8.3.16
   Formyl-CoA(4-) + Oxalate <=> Formate + Oxalyl-CoA  (cytosol)
   Genes: NL_bin_18_GM000088
   Rhea 16545, 16546; KEGG R07290; MetaNetX MNXR99616

32. Oxalyl-CoA decarboxylase (OXCDC), EC 4.1.1.8
   H+ + Oxalyl-CoA => CO2 + Formyl-CoA(4-)  (cytosol)
   Rhea http://identifiers.org/rhea/19333,http://identifiers.org/rhea/19334,http://identifiers.org/rhea/19335,http://identifiers.org/rhea/19336

33. Propanoyl-CoA: succinate CoA-transferase (PPCSCT), EC 2.8.3.1
   Propanoyl-CoA + Succinate => Propionate (n-C3:0) + Succinyl-CoA  (cytosol)
   Genes: NL_bin_18_GM001026
   MetaNetX MNXR103103

34. Methylmalonyl-CoA mutase (MMM2), EC 5.4.99.2
   Succinyl-CoA => (R)-Methylmalonyl-CoA  (cytosol)
   Genes: NL_bin_18_GM001024 and NL_bin_18_GM001025
   Rhea 22888, 22889; KEGG R00833; MetaNetX MNXR101661

35. Methylmalonyl-CoA epimerase (MME), EC 5.1.99.1
   (R)-Methylmalonyl-CoA <=> (S)-Methylmalonyl-CoA  (cytosol)
   Genes: NL_bin_18_GM000111 or NL_bin_18_GM000762
   Rhea 20553, 20554; KEGG R02765; MetaNetX MNXR101657

36. Methylmalonyl-CoA decarboxylase (MMCD), EC 4.1.1.41, 4.1.1.9
   H+ + (S)-Methylmalonyl-CoA => CO2 + Propanoyl-CoA  (cytosol)
   Rhea 21396, 21397; KEGG R00923; MetaNetX MNXR101656

37. Phosphate acetyltransferase (PTA2), EC 2.3.1.222, 2.3.1.8
   Phosphate + Propanoyl-CoA => Coenzyme A + Propanoyl phosphate  (cytosol)
   Genes: NL_bin_18_GM000691
   Rhea 28046, 28047; KEGG R00921; MetaNetX MNXR102416

38. Phosphoglycolate phosphatase (PGLYCP), EC 3.1.3.18
   2-Phosphoglycolate + H2O => Glycolate + Phosphate  (cytosol)
   Genes: NL_bin_18_GM000162
   Rhea 14369, 14370; KEGG R01334; MetaNetX MNXR102543

39. Glycolate oxidase (GLYCTO3)
   Glycolate + Menaquinone 8 => Glyoxylate + Menaquinol 8  (cytosol)
   Genes: NL_bin_18_GM001289 and NL_bin_18_GM001290
   MetaNetX MNXR100340

40. Phosphopentomutase (PPM), EC 5.4.2.2, 5.4.2.7
   Alpha-D-Ribose 1-phosphate <=> Alpha-D-Ribose 5-phosphate  (cytosol)
   Genes: NL_bin_18_GM000195 or NL_bin_18_GM000321
   MetaNetX MNXR103115

41. Ribose 5-phosphate phosphatase (R5PP)
   H2O + Alpha-D-Ribose 5-phosphate => Phosphate + D-Ribose  (cytosol)
   Genes: NL_bin_18_GM000769
   MetaNetX MNXR103410

42. Ribokinase (RBK), EC 2.7.1.15
   ATP + D-Ribose => ADP + H+ + Alpha-D-Ribose 5-phosphate  (cytosol)
   MetaNetX MNXR103431

43. Phosphopentomutase 2 (deoxyribose) (PPM2), EC 5.4.2.7
   2-Deoxy-D-ribose 1-phosphate <=> 2-Deoxy-D-ribose 5-phosphate  (cytosol)
   Genes: NL_bin_18_GM000195
   Rhea 25205, 25206; KEGG R02749; MetaNetX MNXR103116

44. Deoxyribose-phosphate aldolase (DRPA), EC 4.1.2.4
   2-Deoxy-D-ribose 5-phosphate => Acetaldehyde + Glyceraldehyde 3-phosphate  (cytosol)
   Genes: NL_bin_18_GM001261
   Rhea 12821, 12822; KEGG R01066; MetaNetX MNXR97787

45. Aldehyde dehydrogenase (acetaldehyde, NAD) (ALDD2x), EC 1.2.1.3, 1.2.1.5
   Acetaldehyde + H2O + Nicotinamide adenine dinucleotide => Acetate + 2 H+ + Nicotinamide adenine dinucleotide - reduced  (cytosol)
   Genes: NL_bin_18_GM000581
   Rhea 25294, 25295; KEGG R00710; MetaNetX MNXR95749

46. Aldehyde dehydrogenase (acetaldehyde, NADP) (ALDD2y), EC 1.2.1.-, 1.2.1.4, 1.2.1.5
   Acetaldehyde + H2O + Nicotinamide adenine dinucleotide phosphate => Acetate + 2 H+ + Nicotinamide adenine dinucleotide phosphate - reduced  (cytosol)
   Genes: NL_bin_18_GM000581 or NL_bin_18_GM000692
   Rhea 25298, 25299; KEGG R00711; MetaNetX MNXR95750

47. UDPglucose 4-epimerase (UDPG4E), EC 5.1.3.2
   UDPglucose <=> UDPgalactose  (cytosol)
   Genes: NL_bin_18_GM000307 or NL_bin_18_GM000322 or NL_bin_18_GM000821
   Rhea 22168, 22169; KEGG R00291; MetaNetX MNXR143428

48. UDPglucose--hexose-1-phosphate uridylyltransferase (UGLT), EC 2.7.7.12
   Alpha-D-Galactose 1-phosphate + UDPglucose <=> D-Glucose 1-phosphate + UDPgalactose  (cytosol)
   Rhea 13989, 13990; KEGG R00955; MetaNetX MNXR143436

49. Phosphoglucomutase (PGMT), EC 5.4.2.2, 5.4.2.5, 5.4.2.8
   D-Glucose 1-phosphate <=> D-Glucose 6-phosphate  (cytosol)
   Genes: NL_bin_18_GM000321 or NL_bin_18_GM000751 or NL_bin_18_GM001065
   KEGG R08639; MetaNetX MNXR102548

50. Glycerol-3-phosphatase (G3PT), EC 3.1.3.2, 3.1.3.21
   Glycerol 3-phosphate + H2O => Glycerol + Phosphate  (cytosol)

Genes: NL_bin_18_GM000692, NL_bin_18_GM001253, NL_bin_18_GM000686, NL_bin_18_GM000581, NL_bin_18_GM000242, NL_bin_18_GM000507, NL_bin_18_GM001165, NL_bin_18_GM001459, NL_bin_18_GM001487, NL_bin_18_GM001261, NL_bin_18_GM000769, NL_bin_18_GM000027, NL_bin_18_GM000088, NL_bin_18_GM001289, NL_bin_18_GM001290, NL_bin_18_GM001159, NL_bin_18_GM000111, NL_bin_18_GM000762, NL_bin_18_GM001024, NL_bin_18_GM001025, NL_bin_18_GM000095, NL_bin_18_GM000162, NL_bin_18_GM000321, NL_bin_18_GM000751, NL_bin_18_GM001065, NL_bin_18_GM000185, NL_bin_18_GM001026, NL_bin_18_GM000195, NL_bin_18_GM000691, NL_bin_18_GM000307, NL_bin_18_GM000322, NL_bin_18_GM000821